Naphthalene degradation in Staphylococcus aureus M0943
Subsystem of AGORA2 Staphylococcus aureus M0943, a genome-scale metabolic model of Staphylococcus aureus M0943, version 2.01. It holds 3 reactions and 1 gene.

1. salicylate,NADH:oxygen oxidoreductase (HSNOOX), EC 1.14.13.1
   4-Hydroxymethylsalicylate + 2 H+ + NADH + O2 → 4-Hydroxymethylcatechol + CO2 + H2O + NAD+  (cytosol)
   Genes: U3Q_RS15185
   MetaNetX MNXR74932

2. salicylate,NADH:oxygen oxidoreductase (MCREAOOX), EC 1.14.13.1
   2 H+ + m-Cresotic acid + NADH + O2 → 4-Methylcatechol + CO2 + H2O + NAD+  (cytosol)
   Genes: U3Q_RS15185
   MetaNetX MNXR60327

3. salicylate,NADH:oxygen oxidoreductase (SNOOX), EC 1.14.13.1
   3-Methylsalicylate + 2 H+ + NADH + O2 → 3-Methylcatechol + CO2 + H2O + NAD+  (cytosol)
   Genes: U3Q_RS15185
   MetaNetX MNXR60320